Fatty acid synthesis in Helicobacter pylori NQ4076
Subsystem of AGORA2 Helicobacter pylori NQ4076, a genome-scale metabolic model of Helicobacter pylori NQ4076, version 2.01. It holds 99 reactions and 6 genes.
Reactions are grouped by the subsystem they have in other AGORA2 strains.

reaction | equation | compartment | EC | gene rule | PMID
3OAS2M3: 2-methylpropionyl-ACPmalonyl-[acyl-carrier-protein] C-acyltransferase (decarboxylating) | 2-methylpropionyl-ACP,isobutyryl-ACP + H+ + Malonyl-[acyl-carrier protein] -> 4-methyl-3-oxo-pentanoyl-ACP + acyl carrier protein + CO2 | cytoplasm | 2.3.1.41 | DV70_RS05270 and DV70_RS02855 | -
3OAR4M5: 4-methyl-3-oxo-pentanoyl-ACPNADP+ oxidoreductase | 4-methyl-3-oxo-pentanoyl-ACP + H+ + NADPH <-> 4-methyl-3-hydroxy-pentanoyl-ACP + NADP+ | cytoplasm | 1.1.1.100 | DV70_RS04760 or DV70_RS05280 | -
3OAS3M4: 3-methylbutanoyl-ACPmalonyl-[acyl-carrier-protein] C-acyltransferase (decarboxylating) | 3-methylbutanoyl-ACP,isovaleryl-ACP + H+ + Malonyl-[acyl-carrier protein] -> 5-methyl-3-oxo-hexanoyl-ACP + acyl carrier protein + CO2 | cytoplasm | 2.3.1.41 | DV70_RS05270 and DV70_RS02855 | -
3OAR5M6: 5-methyl-3-oxo-hexanoyl-ACPNADP+ oxidoreductase | 5-methyl-3-oxo-hexanoyl-ACP + H+ + NADPH <-> 5-methyl-3-hydroxy-hexanoyl-ACP + NADP+ | cytoplasm | 1.1.1.100 | DV70_RS05280 or DV70_RS04760 | -
3HAD5M6: 5-methyl-3-hydroxy-hexanoyl-ACP hydro-lyase | 5-methyl-3-hydroxy-hexanoyl-ACP -> 5-methyl-trans-hex-2-enoyl-ACP + H2O | cytoplasm | 4.2.1.59 | - | -
EAR5M6x: 5-methyl-trans-hex-2-enoyl-ACPNAD+ oxidoreductase (A-specific) | 5-methyl-trans-hex-2-enoyl-ACP + H+ + NADH -> 5-methyl-hexanoyl-ACP + NAD+ | cytoplasm | 1.3.1.9 | DV70_RS02820 | -
3OAS5M6: 5-methyl-hexanoyl-ACPmalonyl-[acyl-carrier-protein] C-acyltransferase (decarboxylating) | 5-methyl-hexanoyl-ACP + H+ + Malonyl-[acyl-carrier protein] -> 7-methyl-3-oxo-octanoyl-ACP + acyl carrier protein + CO2 | cytoplasm | 2.3.1.41 | DV70_RS05270 and DV70_RS02855 | -
3OAR7M8: 7-methyl-3-oxo-octanoyl-ACPNADP+ oxidoreductase | 7-methyl-3-oxo-octanoyl-ACP + H+ + NADPH <-> 7-methyl-3-hydroxy-octanoyl-ACP + NADP+ | cytoplasm | 1.1.1.100 | DV70_RS04760 or DV70_RS05280 | -
3HAD7M8: 7-methyl-3-hydroxy-octanoyl-ACP hydro-lyase | 7-methyl-3-hydroxy-octanoyl-ACP -> 7-methyl-trans-oct-2-enoyl-ACP + H2O | cytoplasm | 4.2.1.59 | - | -
EAR7M8x: 7-methyl-trans-oct-2-enoyl-ACPNAD+ oxidoreductase (A-specific) | 7-methyl-trans-oct-2-enoyl-ACP + H+ + NADH -> 7-methyl-octanoyl-ACP + NAD+ | cytoplasm | 1.3.1.9 | DV70_RS02820 | -
3OAS7M8: 7-methyl-octanoyl-ACPmalonyl-[acyl-carrier-protein] C-acyltransferase (decarboxylating) | 7-methyl-octanoyl-ACP + H+ + Malonyl-[acyl-carrier protein] -> 9-methyl-3-oxo-decanoyl-ACP + acyl carrier protein + CO2 | cytoplasm | 2.3.1.41 | DV70_RS05270 and DV70_RS02855 | -
3OAR9M10: 9-methyl-3-oxo-decanoyl-ACPNADP+ oxidoreductase | 9-methyl-3-oxo-decanoyl-ACP + H+ + NADPH <-> 9-methyl-3-hydroxy-decanoyl-ACP + NADP+ | cytoplasm | 1.1.1.100 | DV70_RS05280 or DV70_RS04760 | -
3HAD9M10: 9-methyl-3-hydroxy-decanoyl-ACP hydro-lyase | 9-methyl-3-hydroxy-decanoyl-ACP -> 9-methyl-trans-dec-2-enoyl-ACP + H2O | cytoplasm | 4.2.1.59 | - | -
EAR9M10x: 9-methyl-trans-dec-2-enoyl-ACPNAD+ oxidoreductase (A-specific) | 9-methyl-trans-dec-2-enoyl-ACP + H+ + NADH -> 9-methyl-decanoyl-ACP + NAD+ | cytoplasm | 1.3.1.9 | DV70_RS02820 | -
3OAS9M10: 9-methyl-decanoyl-ACPmalonyl-[acyl-carrier-protein] C-acyltransferase (decarboxylating) | 9-methyl-decanoyl-ACP + H+ + Malonyl-[acyl-carrier protein] -> 11-methyl-3-oxo-dodecanoyl-ACP + acyl carrier protein + CO2 | cytoplasm | 2.3.1.41 | DV70_RS05270 and DV70_RS02855 | -
3OAR11M12: 11-methyl-3-oxo-dodecanoyl-ACPNADP+ oxidoreductase | 11-methyl-3-oxo-dodecanoyl-ACP + H+ + NADPH <-> 11-methyl-3-hydroxy-dodecanoyl-ACP + NADP+ | cytoplasm | 1.1.1.100 | DV70_RS04760 or DV70_RS05280 | -
3HAD11M12: 11-methyl-3-hydroxy-dodecanoyl-ACP hydro-lyase | 11-methyl-3-hydroxy-dodecanoyl-ACP -> 11-methyl-trans-dodec-2-enoyl-ACP + H2O | cytoplasm | 4.2.1.59 | - | -
EAR11M12x: 11-methyl-trans-dodec-2-enoyl-ACPNAD+ oxidoreductase (A-specific) | 11-methyl-trans-dodec-2-enoyl-ACP + H+ + NADH -> 11-methyl-dodecanoyl-ACP + NAD+ | cytoplasm | 1.3.1.9 | DV70_RS02820 | -
3OAS11M12: 11-methyl-dodecanoyl-ACPmalonyl-[acyl-carrier-protein] C-acyltransferase (decarboxylating) | 11-methyl-dodecanoyl-ACP + H+ + Malonyl-[acyl-carrier protein] -> 13-methyl-3-oxo-tetra-decanoyl-ACP + acyl carrier protein + CO2 | cytoplasm | 2.3.1.41 | DV70_RS05270 and DV70_RS02855 | -
3OAR13M14: 13-methyl-3-oxo-tetra-decanoyl-ACPNADP+ oxidoreductase | 13-methyl-3-oxo-tetra-decanoyl-ACP + H+ + NADPH <-> 13-methyl-3-hydroxy-tetra-decanoyl-ACP + NADP+ | cytoplasm | 1.1.1.100 | DV70_RS05280 or DV70_RS04760 | -
3HAD13M14: 13-methyl-3-hydroxy-tetra-decanoyl-ACP hydro-lyase | 13-methyl-3-hydroxy-tetra-decanoyl-ACP -> 13-methyl-trans-tetra-dec-2-enoyl-ACP + H2O | cytoplasm | 4.2.1.59 | - | -
EAR13M14x: 13-methyl-trans-tetra-dec-2-enoyl-ACPNAD+ oxidoreductase (A-specific) | 13-methyl-trans-tetra-dec-2-enoyl-ACP + H+ + NADH -> 13-methyl-tetra-decanoyl-ACP + NAD+ | cytoplasm | 1.3.1.9 | DV70_RS02820 | -
3OAS13M14: 13-methyl-tetra-decanoyl-ACPmalonyl-[acyl-carrier-protein] C-acyltransferase (decarboxylating) | 13-methyl-tetra-decanoyl-ACP + H+ + Malonyl-[acyl-carrier protein] -> 15-methyl-3-oxo-hexa-decanoyl-ACP + acyl carrier protein + CO2 | cytoplasm | 2.3.1.41 | DV70_RS02855 and DV70_RS05270 | -
3OAR15M16: 15-methyl-3-oxo-hexa-decanoyl-ACPNADP+ oxidoreductase | 15-methyl-3-oxo-hexa-decanoyl-ACP + H+ + NADPH <-> 15-methyl-3-hydroxy-hexa-decanoyl-ACP + NADP+ | cytoplasm | 1.1.1.100 | DV70_RS04760 or DV70_RS05280 | -
3HAD15M16: 15-methyl-3-hydroxy-hexa-decanoyl-ACP hydro-lyase | 15-methyl-3-hydroxy-hexa-decanoyl-ACP -> 15-methyl-trans-hexa-dec-2-enoyl-ACP + H2O | cytoplasm | 4.2.1.59 | - | -
EAR15M16x: 15-methyl-trans-hexa-dec-2-enoyl-ACPNAD+ oxidoreductase (A-specific) | 15-methyl-trans-hexa-dec-2-enoyl-ACP + H+ + NADH -> 15-methyl-hexa-decanoyl-ACP + NAD+ | cytoplasm | 1.3.1.9 | DV70_RS02820 | -
3OAS4M3O6: 4-methyl-3-oxo-hexanoyl-ACPmalonyl-[acyl-carrier-protein] C-acyltransferase (decarboxylating) | 2-methylbutanoyl-ACP,2-methylbutyryl-ACP + H+ + Malonyl-[acyl-carrier protein] -> 4-methyl-3-oxo-hexanoyl-ACP + acyl carrier protein + CO2 | cytoplasm | 2.3.1.41 | DV70_RS02855 and DV70_RS05270 | -
3OAR4M6: 4-methyl-3-oxo-hexanoyl-ACPNADP+ oxidoreductase | 4-methyl-3-oxo-hexanoyl-ACP + H+ + NADPH <-> 4-methyl-3-hydroxy-hexanoyl-ACP + NADP+ | cytoplasm | 1.1.1.100 | DV70_RS05280 or DV70_RS04760 | -
3HAD4M6: 4-methyl-3-hydroxy-hexanoyl-ACP hydro-lyase | 4-methyl-3-hydroxy-hexanoyl-ACP -> 4-methyl-trans-hex-2-enoyl-ACP + H2O | cytoplasm | 4.2.1.59 | - | -
EAR4M6x: 4-methyl-trans-hex-2-enoyl-ACPNAD+ oxidoreductase (A-specific) | 4-methyl-trans-hex-2-enoyl-ACP + H+ + NADH -> 4-methyl-hexanoyl-ACP + NAD+ | cytoplasm | 1.3.1.9 | DV70_RS02820 | -
3OAS4M6: 4-methyl-hexanoyl-ACPmalonyl-[acyl-carrier-protein] C-acyltransferase (decarboxylating) | 4-methyl-hexanoyl-ACP + H+ + Malonyl-[acyl-carrier protein] -> 6-methyl-3-oxo-octanoyl-ACP + acyl carrier protein + CO2 | cytoplasm | 2.3.1.41 | DV70_RS05270 and DV70_RS02855 | -
3OAR6M8: 6-methyl-3-oxo-octanoyl-ACPNADP+ oxidoreductase | 6-methyl-3-oxo-octanoyl-ACP + H+ + NADPH <-> 6-methyl-3-hydroxy-octanoyl-ACP + NADP+ | cytoplasm | 1.1.1.100 | DV70_RS05280 or DV70_RS04760 | -
3HAD6M8: 6-methyl-3-hydroxy-octanoyl-ACP hydro-lyase | 6-methyl-3-hydroxy-octanoyl-ACP -> 6-methyl-trans-oct-2-enoyl-ACP + H2O | cytoplasm | 4.2.1.59 | - | -
EAR6M8x: 6-methyl-trans-oct-2-enoyl-ACPNAD+ oxidoreductase (A-specific) | 6-methyl-trans-oct-2-enoyl-ACP + H+ + NADH -> 6-methyl-octanoyl-ACP + NAD+ | cytoplasm | 1.3.1.9 | DV70_RS02820 | -
3OAS6M8: 6-methyl-octanoyl-ACPmalonyl-[acyl-carrier-protein] C-acyltransferase (decarboxylating) | 6-methyl-octanoyl-ACP + H+ + Malonyl-[acyl-carrier protein] -> 8-methyl-3-oxo-decanoyl-ACP + acyl carrier protein + CO2 | cytoplasm | 2.3.1.41 | DV70_RS02855 and DV70_RS05270 | -
3OAR8M10: 8-methyl-3-oxo-decanoyl-ACPNADP+ oxidoreductase | 8-methyl-3-oxo-decanoyl-ACP + H+ + NADPH <-> 8-methyl-3-hydroxy-decanoyl-ACP + NADP+ | cytoplasm | 1.1.1.100 | DV70_RS04760 or DV70_RS05280 | -
3HAD8M10: 8-methyl-3-hydroxy-decanoyl-ACP hydro-lyase | 8-methyl-3-hydroxy-decanoyl-ACP -> 8-methyl-trans-dec-2-enoyl-ACP + H2O | cytoplasm | 4.2.1.59 | - | -
EAR8M10x: 8-methyl-trans-dec-2-enoyl-ACPNAD+ oxidoreductase (A-specific) | 8-methyl-trans-dec-2-enoyl-ACP + H+ + NADH -> 8-methyl-decanoyl-ACP + NAD+ | cytoplasm | 1.3.1.9 | DV70_RS02820 | -
3OAS8M10: 8-methyl-decanoyl-ACPmalonyl-[acyl-carrier-protein] C-acyltransferase (decarboxylating) | 8-methyl-decanoyl-ACP + H+ + Malonyl-[acyl-carrier protein] -> 10-methyl-3-oxo-dodecanoyl-ACP + acyl carrier protein + CO2 | cytoplasm | 2.3.1.41 | DV70_RS05270 and DV70_RS02855 | -
3OAR10M12: 10-methyl-3-oxo-dodecanoyl-ACPNADP+ oxidoreductase | 10-methyl-3-oxo-dodecanoyl-ACP + H+ + NADPH <-> 10-methyl-3-hydroxy-dodecanoyl-ACP + NADP+ | cytoplasm | 1.1.1.100 | DV70_RS05280 or DV70_RS04760 | -
3HAD10M12: 10-methyl-3-hydroxy-dodecanoyl-ACP hydro-lyase | 10-methyl-3-hydroxy-dodecanoyl-ACP -> 10-methyl-trans-dodec-2-enoyl-ACP + H2O | cytoplasm | 4.2.1.59 | - | -
EAR10M12x: 10-methyl-trans-dodec-2-enoyl-ACPNAD+ oxidoreductase (A-specific) | 10-methyl-trans-dodec-2-enoyl-ACP + H+ + NADH -> 10-methyl-dodecanoyl-ACP + NAD+ | cytoplasm | 1.3.1.9 | DV70_RS02820 | -
3OAS10M12: 10-methyl-dodecanoyl-ACPmalonyl-[acyl-carrier-protein] C-acyltransferase (decarboxylating) | 10-methyl-dodecanoyl-ACP + H+ + Malonyl-[acyl-carrier protein] -> 12-methyl-3-oxo-tetra-decanoyl-ACP + acyl carrier protein + CO2 | cytoplasm | 2.3.1.41 | DV70_RS05270 and DV70_RS02855 | -
3OAR12M14: 12-methyl-3-oxo-tetra-decanoyl-ACPNADP+ oxidoreductase | 12-methyl-3-oxo-tetra-decanoyl-ACP + H+ + NADPH <-> 12-methyl-3-hydroxy-tetra-decanoyl-ACP + NADP+ | cytoplasm | 1.1.1.100 | DV70_RS04760 or DV70_RS05280 | -
3HAD12M14: 12-methyl-3-hydroxy-tetra-decanoyl-ACP hydro-lyase | 12-methyl-3-hydroxy-tetra-decanoyl-ACP -> 12-methyl-trans-tetra-dec-2-enoyl-ACP + H2O | cytoplasm | 4.2.1.59 | - | -
EAR12M14x: 12-methyl-trans-tetra-dec-2-enoyl-ACPNAD+ oxidoreductase (A-specific) | 12-methyl-trans-tetra-dec-2-enoyl-ACP + H+ + NADH -> 12-methyl-tetra-decanoyl-ACP + NAD+ | cytoplasm | 1.3.1.9 | DV70_RS02820 | -
3OAS12M14: 12-methyl-tetra-decanoyl-ACPmalonyl-[acyl-carrier-protein] C-acyltransferase (decarboxylating) | 12-methyl-tetra-decanoyl-ACP + H+ + Malonyl-[acyl-carrier protein] -> 14-methyl-3-oxo-hexa-decanoyl-ACP + acyl carrier protein + CO2 | cytoplasm | 2.3.1.41 | DV70_RS05270 and DV70_RS02855 | -
3OAR14M16: 14-methyl-3-oxo-hexa-decanoyl-ACPNADP+ oxidoreductase | 14-methyl-3-oxo-hexa-decanoyl-ACP + H+ + NADPH <-> 14-methyl-3-hydroxy-hexa-decanoyl-ACP + NADP+ | cytoplasm | 1.1.1.100 | DV70_RS05280 or DV70_RS04760 | -
3HAD14M16: 14-methyl-3-hydroxy-hexa-decanoyl-ACP hydro-lyase | 14-methyl-3-hydroxy-hexa-decanoyl-ACP -> 14-methyl-trans-hexa-dec-2-enoyl-ACP + H2O | cytoplasm | 4.2.1.59 | - | -
EAR14M16x: 14-methyl-trans-hexa-dec-2-enoyl-ACPNAD+ oxidoreductase (A-specific) | 14-methyl-trans-hexa-dec-2-enoyl-ACP + H+ + NADH -> 14-methyl-hexa-decanoyl-ACP + NAD+ | cytoplasm | 1.3.1.9 | DV70_RS02820 | -
EAR10M11x: 10-methyl-trans-undec-2-enoyl-ACPNAD+ oxidoreductase (A-specific) | 10-methyl-trans-undec-2-enoyl-ACP + H+ + NADH -> 10-methyl-undecanoyl-ACP + NAD+ | cytoplasm | 1.3.1.9 | DV70_RS02820 | -
3OAS10M11: 10-methyl-undecanoyl-ACPmalonyl-[acyl-carrier-protein] C-acyltransferase (decarboxylating) | 10-methyl-undecanoyl-ACP + H+ + Malonyl-[acyl-carrier protein] -> 12-methyl-3-oxo-tridecanoyl-ACP + acyl carrier protein + CO2 | cytoplasm | 2.3.1.41 | DV70_RS05270 and DV70_RS02855 | -
3OAR12M13: 12-methyl-3-oxo-tridecanoyl-ACPNADP+ oxidoreductase | 12-methyl-3-oxo-tridecanoyl-ACP + H+ + NADPH <-> 12-methyl-3-hydroxy-tridecanoyl-ACP + NADP+ | cytoplasm | 1.1.1.100 | DV70_RS04760 or DV70_RS05280 | -
EAR12M13x: 12-methyl-trans-tridec-2-enoyl-ACPNAD+ oxidoreductase (A-specific) | 12-methyl-trans-tridec-2-enoyl-ACP + H+ + NADH -> 12-methyl-tridecanoyl-ACP + NAD+ | cytoplasm | 1.3.1.9 | DV70_RS02820 | -
3OAS12M13: 12-methyl-tridecanoyl-ACPmalonyl-[acyl-carrier-protein] C-acyltransferase (decarboxylating) | 12-methyl-tridecanoyl-ACP + H+ + Malonyl-[acyl-carrier protein] -> 14-methyl-3-oxo-pentadecanoyl-ACP + acyl carrier protein + CO2 | cytoplasm | 2.3.1.41 | DV70_RS02855 and DV70_RS05270 | -
3OAR14M15: 14-methyl-3-oxo-pentadecanoyl-ACPNADP+ oxidoreductase | 14-methyl-3-oxo-pentadecanoyl-ACP + H+ + NADPH <-> 14-methyl-3-hydroxy-pentadecanoyl-ACP + NADP+ | cytoplasm | 1.1.1.100 | DV70_RS05280 or DV70_RS04760 | -
EAR14M15x: 14-methyl-trans-pentadec-2-enoyl-ACPNAD+ oxidoreductase (A-specific) | 14-methyl-trans-pentadec-2-enoyl-ACP + H+ + NADH -> 14-methyl-pentadecanoyl-ACP + NAD+ | cytoplasm | 1.3.1.9 | DV70_RS02820 | -
EAR4M5x: 4-methyl-trans-pent-2-enoyl-ACPNAD+ oxidoreductase (A-specific) | 4-methyl-trans-pent-2-enoyl-ACP + H+ + NADH -> 4-methyl-pentanoyl-ACP + NAD+ | cytoplasm | 1.3.1.9 | DV70_RS02820 | -
3OAS4M5: 4-methyl-pentanoyl-ACPmalonyl-[acyl-carrier-protein] C-acyltransferase (decarboxylating) | 4-methyl-pentanoyl-ACP + H+ + Malonyl-[acyl-carrier protein] -> 6-methyl-3-oxo-heptanoyl-ACP + acyl carrier protein + CO2 | cytoplasm | 2.3.1.41 | DV70_RS02855 and DV70_RS05270 | -
3OAR6M7: 6-methyl-3-oxo-heptanoyl-ACPNADP+ oxidoreductase | 6-methyl-3-oxo-heptanoyl-ACP + H+ + NADPH <-> 6-methyl-3-hydroxy-heptanoyl-ACP + NADP+ | cytoplasm | 1.1.1.100 | DV70_RS05280 or DV70_RS04760 | -
EAR6M7x: 6-methyl-trans-hept-2-enoyl-ACPNAD+ oxidoreductase (A-specific) | 6-methyl-trans-hept-2-enoyl-ACP + H+ + NADH -> 6-methyl-heptanoyl-ACP + NAD+ | cytoplasm | 1.3.1.9 | DV70_RS02820 | -
3OAS6M7: 6-methyl-heptanoyl-ACPmalonyl-[acyl-carrier-protein] C-acyltransferase (decarboxylating) | 6-methyl-heptanoyl-ACP + H+ + Malonyl-[acyl-carrier protein] -> 8-methyl-3-oxo-nonanoyl-ACP + acyl carrier protein + CO2 | cytoplasm | 2.3.1.41 | DV70_RS05270 and DV70_RS02855 | -
3OAR8M9: 8-methyl-3-oxo-nonanoyl-ACPNADP+ oxidoreductase | 8-methyl-3-oxo-nonanoyl-ACP + H+ + NADPH <-> 8-methyl-3-hydroxy-nonanoyl-ACP + NADP+ | cytoplasm | 1.1.1.100 | DV70_RS05280 or DV70_RS04760 | -
EAR8M9x: 8-methyl-trans-non-2-enoyl-ACPNAD+ oxidoreductase (A-specific) | 8-methyl-trans-non-2-enoyl-ACP + H+ + NADH -> 8-methyl-nonanoyl-ACP + NAD+ | cytoplasm | 1.3.1.9 | DV70_RS02820 | -
3OAS8M9: 8-methyl-nonanoyl-ACPmalonyl-[acyl-carrier-protein] C-acyltransferase (decarboxylating) | 8-methyl-nonanoyl-ACP + H+ + Malonyl-[acyl-carrier protein] -> 10-methyl-3-oxo-undecanoyl-ACP + acyl carrier protein + CO2 | cytoplasm | 2.3.1.41 | DV70_RS02855 and DV70_RS05270 | -
3OAR10M11: 10-methyl-3-oxo-undecanoyl-ACPNADP+ oxidoreductase | 10-methyl-3-oxo-undecanoyl-ACP + H+ + NADPH <-> 10-methyl-3-hydroxy-undecanoyl-ACP + NADP+ | cytoplasm | 1.1.1.100 | DV70_RS05280 or DV70_RS04760 | -
KAS14: beta-ketoacyl-ACP synthase | Acetyl-ACP + H+ + Malonyl-[acyl-carrier protein] -> acyl carrier protein + Acetoacetyl-ACP + CO2 | cytoplasm | 2.3.1.41 | DV70_RS02855 and DV70_RS05270 | -
3OAR40: 3-oxoacyl-[acyl-carrier-protein] reductase (n-C4:0) | Acetoacetyl-ACP + H+ + NADPH <-> (3R)-3-Hydroxyacyl-[acyl-carrier protein] + NADP+ | cytoplasm | 1.1.1.100 | DV70_RS05280 or DV70_RS04760 or WP_001160894.1 | -
3HAD40: 3-hydroxyacyl-[acyl-carrier-protein] dehydratase (n-C4:0) | (3R)-3-Hydroxyacyl-[acyl-carrier protein] -> But-2-enoyl-[acyl-carrier protein] + H2O | cytoplasm | 4.2.1.59 | - | -
EAR40x: enoyl-[acyl-carrier-protein] reductase (NADH) (n-C4:0) | But-2-enoyl-[acyl-carrier protein] + H+ + NADH -> Butyryl-ACP (n-C4:0ACP) + NAD+ | cytoplasm | 1.3.1.9 | DV70_RS02820 | -
3OAS60: 3-oxoacyl-[acyl-carrier-protein] synthase (n-C6:0) | Butyryl-ACP (n-C4:0ACP) + H+ + Malonyl-[acyl-carrier protein] -> 3-Oxohexanoyl-[acyl-carrier protein] + acyl carrier protein + CO2 | cytoplasm | 2.3.1.41 | DV70_RS05270 and DV70_RS02855 | -
3OAR60: 3-oxoacyl-[acyl-carrier-protein] reductase (n-C6:0) | 3-Oxohexanoyl-[acyl-carrier protein] + H+ + NADPH <-> (R)-3-Hydroxyhexanoyl-[acyl-carrier protein] + NADP+ | cytoplasm | 1.1.1.100 | DV70_RS04760 or DV70_RS05280 or WP_001160894.1 | -
3HAD60: 3-hydroxyacyl-[acyl-carrier-protein] dehydratase (n-C6:0) | (R)-3-Hydroxyhexanoyl-[acyl-carrier protein] -> H2O + trans-Hex-2-enoyl-[acyl-carrier protein] | cytoplasm | 4.2.1.59 | - | -
EAR60x: enoyl-[acyl-carrier-protein] reductase (NADH) (n-C6:0) | H+ + NADH + trans-Hex-2-enoyl-[acyl-carrier protein] -> Hexanoyl-ACP (n-C6:0ACP) + NAD+ | cytoplasm | 1.3.1.9 | DV70_RS02820 | -
3OAS80: 3-oxoacyl-[acyl-carrier-protein] synthase (n-C8:0) | H+ + Hexanoyl-ACP (n-C6:0ACP) + Malonyl-[acyl-carrier protein] -> 3-Oxooctanoyl-[acyl-carrier protein] + acyl carrier protein + CO2 | cytoplasm | 2.3.1.41 | DV70_RS02855 and DV70_RS05270 | -
3OAR80: 3-oxoacyl-[acyl-carrier-protein] reductase (n-C8:0) | 3-Oxooctanoyl-[acyl-carrier protein] + H+ + NADPH <-> (R)-3-Hydroxyoctanoyl-[acyl-carrier protein] + NADP+ | cytoplasm | 1.1.1.100 | DV70_RS04760 or DV70_RS05280 or WP_001160894.1 | -
3HAD80: 3-hydroxyacyl-[acyl-carrier-protein] dehydratase (n-C8:0) | (R)-3-Hydroxyoctanoyl-[acyl-carrier protein] -> H2O + trans-Oct-2-enoyl-[acyl-carrier protein] | cytoplasm | 4.2.1.59 | - | -
EAR80x: enoyl-[acyl-carrier-protein] reductase (NADH) (n-C8:0) | H+ + NADH + trans-Oct-2-enoyl-[acyl-carrier protein] -> NAD+ + Octanoyl-ACP (n-C8:0ACP) | cytoplasm | 1.3.1.9 | DV70_RS02820 | -
3OAS100: 3-oxoacyl-[acyl-carrier-protein] synthase (n-C10:0) | H+ + Malonyl-[acyl-carrier protein] + Octanoyl-ACP (n-C8:0ACP) -> 3-Oxodecanoyl-[acyl-carrier protein] + acyl carrier protein + CO2 | cytoplasm | 2.3.1.41 | DV70_RS05270 and DV70_RS02855 | -
3OAR100: 3-oxoacyl-[acyl-carrier-protein] reductase (n-C10:0) | 3-Oxodecanoyl-[acyl-carrier protein] + H+ + NADPH <-> (R)-3-Hydroxydecanoyl-[acyl-carrier protein] + NADP+ | cytoplasm | 1.1.1.100 | DV70_RS05280 or DV70_RS04760 or WP_001160894.1 | -
3HAD100: 3-hydroxyacyl-[acyl-carrier-protein] dehydratase (n-C10:0) | (R)-3-Hydroxydecanoyl-[acyl-carrier protein] -> H2O + trans-Dec-2-enoyl-[acyl-carrier protein] | cytoplasm | 4.2.1.59 | - | -
EAR100x: enoyl-[acyl-carrier-protein] reductase (NADH) (n-C10:0) | H+ + NADH + trans-Dec-2-enoyl-[acyl-carrier protein] -> Decanoyl-ACP (n-C10:0ACP) + NAD+ | cytoplasm | 1.3.1.9 | DV70_RS02820 | -
3OAS120: 3-oxoacyl-[acyl-carrier-protein] synthase (n-C12:0) | Decanoyl-ACP (n-C10:0ACP) + H+ + Malonyl-[acyl-carrier protein] -> 3-Oxododecanoyl-[acyl-carrier protein] + acyl carrier protein + CO2 | cytoplasm | 2.3.1.41 | DV70_RS02855 and DV70_RS05270 | -
3OAR120: 3-oxoacyl-[acyl-carrier-protein] reductase (n-C12:0) | 3-Oxododecanoyl-[acyl-carrier protein] + H+ + NADPH <-> (R)-3-Hydroxydodecanoyl-[acyl-carrier protein] + NADP+ | cytoplasm | 1.1.1.100 | DV70_RS04760 or DV70_RS05280 or WP_001160894.1 | -
3HAD120: 3-hydroxyacyl-[acyl-carrier-protein] dehydratase (n-C12:0) | (R)-3-Hydroxydodecanoyl-[acyl-carrier protein] -> H2O + trans-Dodec-2-enoyl-[acyl-carrier protein] | cytoplasm | 4.2.1.59 | - | -
EAR120x: enoyl-[acyl-carrier-protein] reductase (NADH) (n-C12:0) | H+ + NADH + trans-Dodec-2-enoyl-[acyl-carrier protein] -> Dodecanoyl-ACP (n-C12:0ACP) + NAD+ | cytoplasm | 1.3.1.9 | DV70_RS02820 | -
3OAS140: 3-oxoacyl-[acyl-carrier-protein] synthase (n-C14:0) | Dodecanoyl-ACP (n-C12:0ACP) + H+ + Malonyl-[acyl-carrier protein] -> 3-Oxotetradecanoyl-[acyl-carrier protein] + acyl carrier protein + CO2 | cytoplasm | 2.3.1.41 | DV70_RS05270 and DV70_RS02855 | -
3OAR140: 3-oxoacyl-[acyl-carrier-protein] reductase (n-C14:0) | 3-Oxotetradecanoyl-[acyl-carrier protein] + H+ + NADPH <-> (R)-3-Hydroxytetradecanoyl-[acyl-carrier protein] + NADP+ | cytoplasm | 1.1.1.100 | DV70_RS04760 or DV70_RS05280 or WP_001160894.1 | -
3HAD140: 3-hydroxyacyl-[acyl-carrier-protein] dehydratase (n-C14:0) | (R)-3-Hydroxytetradecanoyl-[acyl-carrier protein] -> H2O + trans-Tetradec-2-enoyl-[acyl-carrier protein] | cytoplasm | 4.2.1.59 | - | -
EAR140x: enoyl-[acyl-carrier-protein] reductase (NADH) (n-C14:0) | H+ + NADH + trans-Tetradec-2-enoyl-[acyl-carrier protein] -> Myristoyl-ACP (n-C14:0ACP) + NAD+ | cytoplasm | 1.3.1.9 | DV70_RS02820 | -
3OAS160: 3-oxoacyl-[acyl-carrier-protein] synthase (n-C16:0) | H+ + Malonyl-[acyl-carrier protein] + Myristoyl-ACP (n-C14:0ACP) -> 3-Oxohexadecanoyl-[acyl-carrier protein] + acyl carrier protein + CO2 | cytoplasm | 2.3.1.41 | DV70_RS05270 and DV70_RS02855 | -
3OAR160: 3-oxoacyl-[acyl-carrier-protein] reductase (n-C16:0) | 3-Oxohexadecanoyl-[acyl-carrier protein] + H+ + NADPH <-> R-3-hydroxypalmitoyl-[acyl-carrier protein] + NADP+ | cytoplasm | 1.1.1.100 | DV70_RS05280 or DV70_RS04760 or WP_001160894.1 | -
3HAD160: 3-hydroxyacyl-[acyl-carrier-protein] dehydratase (n-C16:0) | R-3-hydroxypalmitoyl-[acyl-carrier protein] -> H2O + trans-Hexadec-2-enoyl-[acyl-carrier protein] | cytoplasm | 4.2.1.59 | - | -
EAR160x: enoyl-[acyl-carrier-protein] reductase (NADH) (n-C16:0) | H+ + NADH + trans-Hexadec-2-enoyl-[acyl-carrier protein] -> NAD+ + Palmitoyl-ACP (n-C16:0ACP) | cytoplasm | 1.3.1.9 | DV70_RS02820 | -
3OAS180: 3-oxoacyl-[acyl-carrier-protein] synthase (n-C18:0) | H+ + Malonyl-[acyl-carrier protein] + Palmitoyl-ACP (n-C16:0ACP) -> 3-Oxooctadecanoyl-[acyl-carrier protein] + acyl carrier protein + CO2 | cytoplasm | 2.3.1.41 | DV70_RS02855 and DV70_RS05270 | -
3OAR180: 3-oxoacyl-[acyl-carrier-protein] reductase (n-C18:0) | 3-Oxooctadecanoyl-[acyl-carrier protein] + H+ + NADPH <-> (R)-3-Hydroxyoctadecanoyl-[acyl-carrier protein] + NADP+ | cytoplasm | 1.1.1.100 | DV70_RS04760 or DV70_RS05280 | -
3HAD180: 3-hydroxyacyl-[acyl-carrier-protein] dehydratase (n-C18:0) | (R)-3-Hydroxyoctadecanoyl-[acyl-carrier protein] -> H2O + trans-octadec-2-enoyl-[acyl-carrier protein] | cytoplasm | 4.2.1.59 | - | -
EAR180x: enoyl-[acyl-carrier-protein] reductase (NADH) (n-C18:0) | H+ + NADH + trans-octadec-2-enoyl-[acyl-carrier protein] -> NAD+ + Octadecanoyl-ACP (n-C18:0ACP) | cytoplasm | 1.3.1.9 | DV70_RS02820 | -
r1314: Fatty Acid Synthase Polyunsaturated Fatty Acid Biosynthesis | 3-Oxostearoyl-ACP + H+ + NADPH -> 3-Hydroxystearoyl-ACP + NADP+ | cytoplasm | 2.3.1.85 | WP_001160894.1 | -

Genes: DV70_RS05280, DV70_RS04760, WP_001160894.1, DV70_RS05270, DV70_RS02855, DV70_RS02820